3,4-dichlorotoluene degradation in an organism or community that the file does not name
Subsystem of GCA_900200035.1 (dienerlab/2026_strain_course), a genome-scale metabolic model of an organism or community that the file does not name. It holds 11 reactions and 1 gene.

reaction | equation | compartment | EC | gene rule | PMID
2-Chloro-2,5-dihydro-5-oxofuran-2-acetate lyase (decyclizing) | 2-Chloro-5-oxo-2,5-dihydrofuran-2-acetate ⇌ H+ + 3-Chloro-cis,cis-muconate | cytosol | 5.5.1.7 | FZTC01000019_1_218 | -
rxn06910 | 3-Chloro-cis,cis-muconate ⇌ 4-Carboxymethylenebut-2-en-4-olide + Cl- | cytosol | 5.5.1.7 | FZTC01000019_1_218 | -
rxn03693 | Cl- + trans-2-Chlorodienelactone ⇌ 2,5-Dichloro-cis,cis-muconate | cytosol | 5.5.1.7 | FZTC01000019_1_218 | -
2-chloro-2,5-dihydro-5-oxofuran-2-acetate lyase | 2,3,5-Trichloro-cis,cis-muconate ⇌ Cl- + 2,5-Dichloro-carboxymethylenebut-2-en-4-olide | cytosol | 5.5.1.7 | FZTC01000019_1_218 | -
2-chloro-2,5-dihydro-5-oxofuran-2-acetate lyase (decyclizing) | 2-Chloro-cis,cis-muconate ⇌ Cl- + trans-4-Carboxymethylenebut-2-en-4-olide | cytosol | 5.5.1.7 | FZTC01000019_1_218 | -
2,3,5-trichlorodienelactone lyase (decyclizing) | Tetrachloro-cis,cis-muconate ⇌ Cl- + 2,3,5-Trichlorodienelactone | cytosol | 5.5.1.7 | FZTC01000019_1_218 | -
chloromuconate cycloisomerase | 3,5-Dichloro-2-methylmuconolactone ⇌ H+ + Cl- + 3-Chloro-2-methyldienelactone | cytosol | 5.5.1.7 | FZTC01000019_1_218 | -
chloromuconate cycloisomerase | 3,5-Dichloro-2-methylmuconate ⇌ Cl- + 2-Chloro-5-methyl-cis-dienelactone | cytosol | 5.5.1.7 | FZTC01000019_1_218 | -
4-Methylmuconolactone lyase (decyclizing) | 4-Methylmuconolactone ⇌ H+ + 3-Methyl-cis,cis-muconate | cytosol | 5.5.1.1 | FZTC01000019_1_218 | -
5-fluoromuconolactone lyase (decyclizing) | H+ + 2-Fluoro-cis,cis-muconate → 5-Fluoromuconolactone | cytosol | 5.5.1.7 | FZTC01000019_1_218 | -
chloromuconate chloromuconate | H+ + 3,5-Dichloro-2-methylmuconate ⇌ 3,5-Dichloro-2-methylmuconolactone | cytosol | 5.5.1.7 | FZTC01000019_1_218 | -